One subsystem of 29382.24 (emmamglass/PATHGENN), a genome-scale metabolic model of Staphylococcus cohnii: 3 reactions and 2 genes.
The model file names no subsystems; reactions are grouped by the subsystem or pathway that their identifiers have in BiGG, VMH, KEGG or MetaCyc, so a group may be only a fragment of its pathway.
Identifiers like noa:BKM31_32915 are KEGG genes, often of other species, which seem to stand in for this genome's matching genes.

1. (R)-Prunasin beta-D-glucohydrolase, EC 3.2.1.118
   H2O + (R)-Prunasin ⇌ Mandelonitrile + ALPHA-D-GLUCOSE  (cytosol)
   Genes: noa:BKM31_32915

2. amygdalin beta-glucosidase, EC 3.2.1.117
   (R)-Prunasin + ALPHA-D-GLUCOSE ⇌ (R)-Amygdalin + H2O  (cytosol)
   Genes: noa:BKM31_32915

3. (5-Glutamyl)-peptide:amino-acid 5-glutamyltransferase, EC 2.3.2.2
   L-3-Cyanoalanine + L-Glutamate ⇌ gamma-Glutamyl-beta-cyanoalanine + H2O  (cytosol)
   Genes: ssp:SSP0352

Subsystem: Cyanoamino acid metabolism